Pseudomonas fluorescens PfO-1 (ModelSEED/ProjectNotebooks): Reactions with no subsystem (part 2 of 3)
Organism: Pseudomonas fluorescens
391 reactions and 283 genes.

- 1,2-dianteisopentadecanoyl-sn-glycerol 3-phosphate + CTP <-> PPi + CDP-1,2-dianteisopentadecanoylglycerol in the cytosol. anteisopentadecanoyl-phosphatidate cytidylyltransferase (EC 2.7.7.41), encoded by peg_1163.
- CDP-1,2-dianteisopentadecanoylglycerol + L-Serine -> CMP + H+ + Dianteisopentadecanoylphosphatidylserine in the cytosol. anteisopentadecanoyl-CDPdiacylglycerol-serine O-phosphatidyltransferase (EC 2.7.8.8), encoded by peg_2621 or peg_4715.
- 2 H+ + Dianteisopentadecanoylphosphatidylserine <-> Dianteisopentadecanoylphosphatidylethanolamine + CO2 in the cytosol. anteisopentadecanoyl-phosphatidylserine decarboxylase (EC 4.1.1.65), encoded by peg_191.
- CDP-1,2-dianteisopentadecanoylglycerol + Glycerol-3-phosphate <-> CMP + Dianteisopentadecanoylphosphatidylglycerophosphate in the cytosol. anteisopentadecanoyl-CDPdiacylglycerol:sn-glycerol-3-phosphate 3-phosphatidyltransferase (EC 2.7.8.5), encoded by peg_3423.
- Dianteisopentadecanoylphosphatidylglycerophosphate + H2O -> Dianteisopentadecanoylphosphatidylglycerol + H+ + Phosphate in the cytosol. anteisopentadecanoyl-Phosphatidylglycerophosphate phosphohydrolase (EC 3.1.3.27), encoded by peg_5427.
- 1,2-Dianteisopentadecanoyl-sn-glycerol + ATP <-> 1,2-dianteisopentadecanoyl-sn-glycerol 3-phosphate + ADP in the cytosol. anteisopentadecanoyl-Diacylglycerol kinase (EC 2.7.1.107), encoded by peg_1240.
- fa4coa + Glycerol-3-phosphate -> CoA + 1-anteisopentadecanoyl-sn-glycerol 3-phosphate in the cytosol. anteisopentadecanoyl-glycerol-3-phosphate O-acyltransferase (EC 2.3.1.15), encoded by peg_4269 or peg_1141 or peg_4417.
- CoA + 14-methyl-pentadecanoyl-ACP <-> ACP + fa6coa in the cytosol. 14-methyl-pentadecanoyl-ACP:[acyl-carrier-protein] transferase (EC 2.3.1.0), encoded by peg_4416.
- Glycerol-3-phosphate + fa6coa -> CoA + 1-isohexadecanoyl-sn-glycerol 3-phosphate in the cytosol. isohexadecanoyl-glycerol-3-phosphate O-acyltransferase (EC 2.3.1.15), encoded by peg_4269 or peg_1141 or peg_4417.
- 1-isohexadecanoyl-sn-glycerol 3-phosphate + fa6coa -> CoA + 1,2-diisohexadecanoyl-sn-glycerol 3-phosphate in the cytosol. isohexadecanoyl-1-acylglycerol-3-phosphate O-acyltransferase (EC 2.3.1.51), encoded by peg_1844 or peg_613 or peg_1568.
- CTP + 1,2-diisohexadecanoyl-sn-glycerol 3-phosphate <-> CDP-1,2-diisohexadecanoylglycerol + PPi in the cytosol. isohexadecanoyl-phosphatidate cytidylyltransferase (EC 2.7.7.41), encoded by peg_1163.
- CDP-1,2-diisohexadecanoylglycerol + L-Serine -> CMP + Diisohexadecanoylphosphatidylserine + H+ in the cytosol. isohexadecanoyl-CDPdiacylglycerol-serine O-phosphatidyltransferase (EC 2.7.8.8), encoded by peg_2621 or peg_4715.
- Diisohexadecanoylphosphatidylserine + 2 H+ <-> Diisohexadecanoylphosphatidylethanolamine + CO2 in the cytosol. isohexadecanoyl-phosphatidylserine decarboxylase (EC 4.1.1.65), encoded by peg_191.
- CDP-1,2-diisohexadecanoylglycerol + Glycerol-3-phosphate <-> CMP + Diisohexadecanoylphosphatidylglycerophosphate in the cytosol. isohexadecanoyl-CDPdiacylglycerol:sn-glycerol-3-phosphate 3-phosphatidyltransferase (EC 2.7.8.5), encoded by peg_3423.
- Diisohexadecanoylphosphatidylglycerophosphate + H2O -> H+ + Diisohexadecanoylphosphatidylglycerol + Phosphate in the cytosol. isohexadecanoyl-Phosphatidylglycerophosphate phosphohydrolase (EC 3.1.3.27), encoded by peg_5427.
- ATP + 1,2-Diisohexadecanoyl-sn-glycerol <-> 1,2-diisohexadecanoyl-sn-glycerol 3-phosphate + ADP in the cytosol. isohexadecanoyl-Diacylglycerol kinase (EC 2.7.1.107), encoded by peg_1240.
- CoA + Myristoyl-ACP <-> ACP + Myristoyl-CoA in the cytosol. tetradecanoyl-ACP:[acyl-carrier-protein] transferase, encoded by peg_4416.
- Myristoyl-CoA + 1-tetradecanoyl-sn-glycerol 3-phosphate -> CoA + 1,2-ditetradecanoyl-sn-glycerol 3-phosphate in the cytosol. myristoyl-1-acylglycerol-3-phosphate O-acyltransferase (EC 2.3.1.51), encoded by peg_1844 or peg_613 or peg_1568.
- 1,2-Diacyl-sn-glycerol ditetradecanoyl + ATP <-> 1,2-ditetradecanoyl-sn-glycerol 3-phosphate + ADP in the cytosol. diacylglycerol kinase (n-C14:0) (EC 2.7.1.107), encoded by peg_1240.
- CTP + 1,2-ditetradecanoyl-sn-glycerol 3-phosphate <-> PPi + CDP-1,2-ditetradecanoylglycerol in the cytosol. CDP-diacylglycerol synthetase (n-C14:0) (EC 2.7.7.41), encoded by peg_1163.
- CDP-1,2-ditetradecanoylglycerol + L-Serine -> CMP + H+ + phosphatidylserine ditetradecanoyl in the cytosol. Phosphatidylserine syntase (n-C14:0) (EC 2.7.8.8), encoded by peg_2621 or peg_4715.
- 2 H+ + phosphatidylserine ditetradecanoyl <-> phosphatidylethanolamine ditetradecanoyl + CO2 in the cytosol. Phosphatidylserine decarboxylase (n-C14:0) (EC 4.1.1.65), encoded by peg_191.
- Myristoyl-CoA + Glycerol-3-phosphate -> CoA + 1-tetradecanoyl-sn-glycerol 3-phosphate in the cytosol. myristoyl-glycerol-3-phosphate O-acyltransferase (EC 2.3.1.15), encoded by peg_4269 or peg_1141 or peg_4417.
- Myristoyl-ACP + 1-tetradecanoyl-sn-glycerol 3-phosphate -> ACP + 1,2-ditetradecanoyl-sn-glycerol 3-phosphate in the cytosol. 1-tetradecanoyl-sn-glycerol 3-phosphate O-acyltransferase (n-C14:0) (EC 2.3.1.51), encoded by peg_1844 or peg_613 or peg_1568.
- Octodecanoyl-ACP + CoA <-> strcoa + ACP in the cytosol. stearyl-ACP:[acyl-carrier-protein] transferase (EC 2.3.1.3), encoded by peg_4416.
- 1-octadecanoyl-sn-glycerol 3-phosphate + strcoa -> CoA + 1,2-dioctadecanoyl-sn-glycerol 3-phosphate in the cytosol. stearoyl-1-acylglycerol-3-phosphate O-acyltransferase (EC 2.3.1.51), encoded by peg_1844 or peg_613 or peg_1568.
- ATP + 1,2-Diacyl-sn-glycerol dioctadecanoyl <-> ADP + 1,2-dioctadecanoyl-sn-glycerol 3-phosphate in the cytosol. diacylglycerol kinase (n-C18:0) (EC 2.7.1.107), encoded by peg_1240.
- CTP + 1,2-dioctadecanoyl-sn-glycerol 3-phosphate <-> PPi + CDP-1,2-dioctadecanoylglycerol in the cytosol. CDP-diacylglycerol synthetase (n-C18:0) (EC 2.7.7.41), encoded by peg_1163.
- CDP-1,2-dioctadecanoylglycerol + L-Serine -> CMP + phosphatidylserine dioctadecanoyl + H+ in the cytosol. Phosphatidylserine syntase (n-C18:0) (EC 2.7.8.8), encoded by peg_2621 or peg_4715.
- phosphatidylserine dioctadecanoyl + 2 H+ <-> CO2 + phosphatidylethanolamine dioctadecanoyl in the cytosol. Phosphatidylserine decarboxylase (n-C18:0) (EC 4.1.1.65), encoded by peg_191.
- ACP + Isobutyryl-CoA <-> CoA + isobutyryl-ACP in the cytosol. 2-methylpropionyl-CoA:[acyl-carrier-protein] transferase (EC 2.3.1.0), encoded by peg_4416.
- Malonyl-acyl-carrierprotein- + H+ + isobutyryl-ACP -> ACP + 4-methyl-3-oxo-pentanoyl-ACP + CO2 in the cytosol. 2-methylpropionyl-ACP:malonyl-[acyl-carrier-protein] C-acyltransferase (decarboxylating) (EC 2.3.1.0), encoded by peg_4413 or peg_4057 or peg_4058 or peg_1602.
- NADPH + 4-methyl-3-oxo-pentanoyl-ACP + H+ <-> NADP + 4-methyl-3-hydroxy-pentanoyl-ACP in the cytosol. 4-methyl-3-oxo-pentanoyl-ACP:NADP+ oxidoreductase (EC 1.1.1.0), encoded by peg_3512 or peg_1796 or peg_5488 or peg_3849 or peg_4415 or peg_336.
- 4-methyl-3-hydroxy-pentanoyl-ACP <-> 4-methyl-trans-pent-2-enoyl-ACP + H2O in the cytosol. 4-methyl-3-hydroxy-pentanoyl-ACP hydro-lyase (EC 4.2.1.0), encoded by peg_1169.
- 4-methyl-trans-pent-2-enoyl-ACP + NADH + H+ -> NAD + 4-methyl-pentanoyl-ACP in the cytosol. 4-methyl-trans-pent-2-enoyl-ACP:NAD+ oxidoreductase (A-specific) (EC 1.3.1.0), encoded by peg_2337.
- Malonyl-acyl-carrierprotein- + H+ + 4-methyl-pentanoyl-ACP -> ACP + 6-methyl-3-oxo-heptanoyl-ACP + CO2 in the cytosol. 4-methyl-pentanoyl-ACP:malonyl-[acyl-carrier-protein] C-acyltransferase (decarboxylating) (EC 2.3.1.0), encoded by peg_4413 or peg_4057 or peg_4058 or peg_1602.
- NADPH + 6-methyl-3-oxo-heptanoyl-ACP + H+ <-> 6-methyl-3-hydroxy-heptanoyl-ACP + NADP in the cytosol. 6-methyl-3-oxo-heptanoyl-ACP:NADP+ oxidoreductase (EC 1.1.1.0), encoded by peg_3512 or peg_1796 or peg_5488 or peg_3849 or peg_4415 or peg_336.
- 6-methyl-3-hydroxy-heptanoyl-ACP <-> H2O + 6-methyl-trans-hept-2-enoyl-ACP in the cytosol. 6-methyl-3-hydroxy-heptanoyl-ACP hydro-lyase (EC 4.2.1.0), encoded by peg_1169.
- NADH + H+ + 6-methyl-trans-hept-2-enoyl-ACP -> 6-methyl-heptanoyl-ACP + NAD in the cytosol. 6-methyl-trans-hept-2-enoyl-ACP:NAD+ oxidoreductase (A-specific) (EC 1.3.1.0), encoded by peg_2337.
- 6-methyl-heptanoyl-ACP + Malonyl-acyl-carrierprotein- + H+ -> ACP + 8-methyl-3-oxo-nonanoyl-ACP + CO2 in the cytosol. 6-methyl-heptanoyl-ACP:malonyl-[acyl-carrier-protein] C-acyltransferase (decarboxylating) (EC 2.3.1.0), encoded by peg_4413 or peg_4057 or peg_4058 or peg_1602.
- NADPH + H+ + 8-methyl-3-oxo-nonanoyl-ACP <-> 8-methyl-3-hydroxy-nonanoyl-ACP + NADP in the cytosol. 8-methyl-3-oxo-nonanoyl-ACP:NADP+ oxidoreductase (EC 1.1.1.0), encoded by peg_3512 or peg_1796 or peg_5488 or peg_3849 or peg_4415 or peg_336.
- 8-methyl-3-hydroxy-nonanoyl-ACP <-> 8-methyl-trans-non-2-enoyl-ACP + H2O in the cytosol. 8-methyl-3-hydroxy-nonanoyl-ACP hydro-lyase (EC 4.2.1.0), encoded by peg_1169.
- 8-methyl-trans-non-2-enoyl-ACP + NADH + H+ -> NAD + 8-methyl-nonanoyl-ACP in the cytosol. 8-methyl-trans-non-2-enoyl-ACP:NAD+ oxidoreductase (A-specific) (EC 1.3.1.0), encoded by peg_2337.
- 8-methyl-nonanoyl-ACP + Malonyl-acyl-carrierprotein- + H+ -> ACP + CO2 + 10-methyl-3-oxo-undecanoyl-ACP in the cytosol. 8-methyl-nonanoyl-ACP:malonyl-[acyl-carrier-protein] C-acyltransferase (decarboxylating) (EC 2.3.1.0), encoded by peg_4413 or peg_4057 or peg_4058 or peg_1602.
- NADPH + H+ + 10-methyl-3-oxo-undecanoyl-ACP <-> 10-methyl-3-hydroxy-undecanoyl-ACP + NADP in the cytosol. 10-methyl-3-oxo-undecanoyl-ACP:NADP+ oxidoreductase (EC 1.1.1.0), encoded by peg_3512 or peg_1796 or peg_5488 or peg_3849 or peg_4415 or peg_336.
- 10-methyl-3-hydroxy-undecanoyl-ACP <-> 10-methyl-trans-undec-2-enoyl-ACP + H2O in the cytosol. 10-methyl-3-hydroxy-undecanoyl-ACP hydro-lyase (EC 4.2.1.0), encoded by peg_1169.
- 10-methyl-trans-undec-2-enoyl-ACP + NADH + H+ -> NAD + 10-methyl-undecanoyl-ACP in the cytosol. 10-methyl-trans-undec-2-enoyl-ACP:NAD+ oxidoreductase (A-specific) (EC 1.3.1.0), encoded by peg_2337.
- 10-methyl-undecanoyl-ACP + Malonyl-acyl-carrierprotein- + H+ -> ACP + 12-methyl-3-oxo-tridecanoyl-ACP + CO2 in the cytosol. 10-methyl-undecanoyl-ACP:malonyl-[acyl-carrier-protein] C-acyltransferase (decarboxylating) (EC 2.3.1.0), encoded by peg_4413 or peg_4057 or peg_4058 or peg_1602.
- NADPH + 12-methyl-3-oxo-tridecanoyl-ACP + H+ <-> 12-methyl-3-hydroxy-tridecanoyl-ACP + NADP in the cytosol. 12-methyl-3-oxo-tridecanoyl-ACP:NADP+ oxidoreductase (EC 1.1.1.0), encoded by peg_3512 or peg_1796 or peg_5488 or peg_3849 or peg_4415 or peg_336.
- 12-methyl-3-hydroxy-tridecanoyl-ACP <-> H2O + 12-methyl-trans-tridec-2-enoyl-ACP in the cytosol. 12-methyl-3-hydroxy-tridecanoyl-ACP hydro-lyase (EC 4.2.1.0), encoded by peg_1169.
- NADH + H+ + 12-methyl-trans-tridec-2-enoyl-ACP -> NAD + 12-methyl-tridecanoyl-ACP in the cytosol. 12-methyl-trans-tridec-2-enoyl-ACP:NAD+ oxidoreductase (A-specific) (EC 1.3.1.0), encoded by peg_2337.
- Malonyl-acyl-carrierprotein- + H+ + 12-methyl-tridecanoyl-ACP -> ACP + CO2 + 14-methyl-3-oxo-pentadecanoyl-ACP in the cytosol. 12-methyl-tridecanoyl-ACP:malonyl-[acyl-carrier-protein] C-acyltransferase (decarboxylating) (EC 2.3.1.0), encoded by peg_4413 or peg_4057 or peg_4058 or peg_1602.
- NADPH + H+ + 14-methyl-3-oxo-pentadecanoyl-ACP <-> 14-methyl-3-hydroxy-pentadecanoyl-ACP + NADP in the cytosol. 14-methyl-3-oxo-pentadecanoyl-ACP:NADP+ oxidoreductase (EC 1.1.1.0), encoded by peg_3512 or peg_1796 or peg_5488 or peg_3849 or peg_4415 or peg_336.
- 14-methyl-3-hydroxy-pentadecanoyl-ACP <-> H2O + 14-methyl-trans-pentadec-2-enoyl-ACP in the cytosol. 14-methyl-3-hydroxy-pentadecanoyl-ACP hydro-lyase (EC 4.2.1.0), encoded by peg_1169.
- NADH + H+ + 14-methyl-trans-pentadec-2-enoyl-ACP -> NAD + 14-methyl-pentadecanoyl-ACP in the cytosol. 14-methyl-trans-pentadec-2-enoyl-ACP:NAD+ oxidoreductase (A-specific) (EC 1.3.1.0), encoded by peg_2337.
- NADPH + 5-methyl-3-oxo-hexanoyl-ACP + H+ <-> 5-methyl-3-hydroxy-hexanoyl-ACP + NADP in the cytosol. 5-methyl-3-oxo-hexanoyl-ACP:NADP+ oxidoreductase (EC 1.1.1.0), encoded by peg_3512 or peg_1796 or peg_5488 or peg_3849 or peg_4415 or peg_336.
- 5-methyl-3-hydroxy-hexanoyl-ACP <-> 5-methyl-trans-hex-2-enoyl-ACP + H2O in the cytosol. 5-methyl-3-hydroxy-hexanoyl-ACP hydro-lyase (EC 4.2.1.0), encoded by peg_1169.
- 5-methyl-trans-hex-2-enoyl-ACP + NADH + H+ -> NAD + 5-methyl-hexanoyl-ACP in the cytosol. 5-methyl-trans-hex-2-enoyl-ACP:NAD+ oxidoreductase (A-specific) (EC 1.3.1.0), encoded by peg_2337.
- 5-methyl-hexanoyl-ACP + Malonyl-acyl-carrierprotein- + H+ -> 7-methyl-3-oxo-octanoyl-ACP + ACP + CO2 in the cytosol. 5-methyl-hexanoyl-ACP:malonyl-[acyl-carrier-protein] C-acyltransferase (decarboxylating) (EC 2.3.1.0), encoded by peg_4413 or peg_4057 or peg_4058 or peg_1602.
- NADPH + 7-methyl-3-oxo-octanoyl-ACP + H+ <-> 7-methyl-3-hydroxy-octanoyl-ACP + NADP in the cytosol. 7-methyl-3-oxo-octanoyl-ACP:NADP+ oxidoreductase (EC 1.1.1.0), encoded by peg_3512 or peg_1796 or peg_5488 or peg_3849 or peg_4415 or peg_336.
- 7-methyl-3-hydroxy-octanoyl-ACP <-> 7-methyl-trans-oct-2-enoyl-ACP + H2O in the cytosol. 7-methyl-3-hydroxy-octanoyl-ACP hydro-lyase (EC 4.2.1.0), encoded by peg_1169.
- 7-methyl-trans-oct-2-enoyl-ACP + NADH + H+ -> 7-methyl-octanoyl-ACP + NAD in the cytosol. 7-methyl-trans-oct-2-enoyl-ACP:NAD+ oxidoreductase (A-specific) (EC 1.3.1.0), encoded by peg_2337.
- 7-methyl-octanoyl-ACP + Malonyl-acyl-carrierprotein- + H+ -> 9-methyl-3-oxo-decanoyl-ACP + ACP + CO2 in the cytosol. 7-methyl-octanoyl-ACP:malonyl-[acyl-carrier-protein] C-acyltransferase (decarboxylating) (EC 2.3.1.0), encoded by peg_4413 or peg_4057 or peg_4058 or peg_1602.
- NADPH + 9-methyl-3-oxo-decanoyl-ACP + H+ <-> 9-methyl-3-hydroxy-decanoyl-ACP + NADP in the cytosol. 9-methyl-3-oxo-decanoyl-ACP:NADP+ oxidoreductase (EC 1.1.1.0), encoded by peg_3512 or peg_1796 or peg_5488 or peg_3849 or peg_4415 or peg_336.
- 9-methyl-3-hydroxy-decanoyl-ACP <-> 9-methyl-trans-dec-2-enoyl-ACP + H2O in the cytosol. 9-methyl-3-hydroxy-decanoyl-ACP hydro-lyase (EC 4.2.1.0), encoded by peg_1169.
- 9-methyl-trans-dec-2-enoyl-ACP + NADH + H+ -> NAD + 9-methyl-decanoyl-ACP in the cytosol. 9-methyl-trans-dec-2-enoyl-ACP:NAD+ oxidoreductase (A-specific) (EC 1.3.1.0), encoded by peg_2337.
- Malonyl-acyl-carrierprotein- + H+ + 9-methyl-decanoyl-ACP -> ACP + 11-methyl-3-oxo-dodecanoyl-ACP + CO2 in the cytosol. 9-methyl-decanoyl-ACP:malonyl-[acyl-carrier-protein] C-acyltransferase (decarboxylating) (EC 2.3.1.0), encoded by peg_4413 or peg_4057 or peg_4058 or peg_1602.
- NADPH + 11-methyl-3-oxo-dodecanoyl-ACP + H+ <-> 11-methyl-3-hydroxy-dodecanoyl-ACP + NADP in the cytosol. 11-methyl-3-oxo-dodecanoyl-ACP:NADP+ oxidoreductase (EC 1.1.1.0), encoded by peg_3512 or peg_1796 or peg_5488 or peg_3849 or peg_4415 or peg_336.
- 11-methyl-3-hydroxy-dodecanoyl-ACP <-> H2O + 11-methyl-trans-dodec-2-enoyl-ACP in the cytosol. 11-methyl-3-hydroxy-dodecanoyl-ACP hydro-lyase (EC 4.2.1.0), encoded by peg_1169.
- NADH + H+ + 11-methyl-trans-dodec-2-enoyl-ACP -> NAD + 11-methyl-dodecanoyl-ACP in the cytosol. 11-methyl-trans-dodec-2-enoyl-ACP:NAD+ oxidoreductase (A-specific) (EC 1.3.1.0), encoded by peg_2337.
- Malonyl-acyl-carrierprotein- + H+ + 11-methyl-dodecanoyl-ACP -> ACP + CO2 + 13-methyl-3-oxo-tetra-decanoyl-ACP in the cytosol. 11-methyl-dodecanoyl-ACP:malonyl-[acyl-carrier-protein] C-acyltransferase (decarboxylating) (EC 2.3.1.0), encoded by peg_4413 or peg_4057 or peg_4058 or peg_1602.
- NADPH + H+ + 13-methyl-3-oxo-tetra-decanoyl-ACP <-> 13-methyl-3-hydroxy-tetra-decanoyl-ACP + NADP in the cytosol. 13-methyl-3-oxo-tetra-decanoyl-ACP:NADP+ oxidoreductase (EC 1.1.1.0), encoded by peg_3512 or peg_1796 or peg_5488 or peg_3849 or peg_4415 or peg_336.
- 13-methyl-3-hydroxy-tetra-decanoyl-ACP <-> 13-methyl-trans-tetra-dec-2-enoyl-ACP + H2O in the cytosol. 13-methyl-3-hydroxy-tetra-decanoyl-ACP hydro-lyase (EC 4.2.1.0), encoded by peg_1169.
- 13-methyl-trans-tetra-dec-2-enoyl-ACP + NADH + H+ -> 13-methyl-tetra-decanoyl-ACP + NAD in the cytosol. 13-methyl-trans-tetra-dec-2-enoyl-ACP:NAD+ oxidoreductase (A-specific) (EC 1.3.1.0), encoded by peg_2337.
- 13-methyl-tetra-decanoyl-ACP + Malonyl-acyl-carrierprotein- + H+ -> ACP + 15-methyl-3-oxo-hexa-decanoyl-ACP + CO2 in the cytosol. 13-methyl-tetra-decanoyl-ACP:malonyl-[acyl-carrier-protein] C-acyltransferase (decarboxylating) (EC 2.3.1.0), encoded by peg_4413 or peg_4057 or peg_4058 or peg_1602.
- NADPH + H+ + 15-methyl-3-oxo-hexa-decanoyl-ACP <-> 15-methyl-3-hydroxy-hexa-decanoyl-ACP + NADP in the cytosol. 15-methyl-3-oxo-hexa-decanoyl-ACP:NADP+ oxidoreductase (EC 1.1.1.0), encoded by peg_3512 or peg_1796 or peg_5488 or peg_3849 or peg_4415 or peg_336.
- 15-methyl-3-hydroxy-hexa-decanoyl-ACP <-> H2O + 15-methyl-trans-hexa-dec-2-enoyl-ACP in the cytosol. 15-methyl-3-hydroxy-hexa-decanoyl-ACP hydro-lyase (EC 4.2.1.0), encoded by peg_1169.
- NADH + H+ + 15-methyl-trans-hexa-dec-2-enoyl-ACP -> NAD + 15-methyl-hexa-decanoyl-ACP in the cytosol. 15-methyl-trans-hexa-dec-2-enoyl-ACP:NAD+ oxidoreductase (A-specific) (EC 1.3.1.0), encoded by peg_2337.
- NADPH + 4-methyl-3-oxo-hexanoyl-ACP + H+ <-> NADP + 4-methyl-3-hydroxy-hexanoyl-ACP in the cytosol. 4-methyl-3-oxo-hexanoyl-ACP:NADP+ oxidoreductase (EC 1.1.1.0), encoded by peg_3512 or peg_1796 or peg_5488 or peg_3849 or peg_4415 or peg_336.
- 4-methyl-3-hydroxy-hexanoyl-ACP <-> H2O + 4-methyl-trans-hex-2-enoyl-ACP in the cytosol. 4-methyl-3-hydroxy-hexanoyl-ACP hydro-lyase (EC 4.2.1.0), encoded by peg_1169.
- NADH + H+ + 4-methyl-trans-hex-2-enoyl-ACP -> 4-methyl-hexanoyl-ACP + NAD in the cytosol. 4-methyl-trans-hex-2-enoyl-ACP:NAD+ oxidoreductase (A-specific) (EC 1.3.1.0), encoded by peg_2337.
- 4-methyl-hexanoyl-ACP + Malonyl-acyl-carrierprotein- + H+ -> ACP + 6-methyl-3-oxo-octanoyl-ACP + CO2 in the cytosol. 4-methyl-hexanoyl-ACP:malonyl-[acyl-carrier-protein] C-acyltransferase (decarboxylating) (EC 2.3.1.0), encoded by peg_4413 or peg_4057 or peg_4058 or peg_1602.
- NADPH + 6-methyl-3-oxo-octanoyl-ACP + H+ <-> NADP + 6-methyl-3-hydroxy-octanoyl-ACP in the cytosol. 6-methyl-3-oxo-octanoyl-ACP:NADP+ oxidoreductase (EC 1.1.1.0), encoded by peg_3512 or peg_1796 or peg_5488 or peg_3849 or peg_4415 or peg_336.
- 6-methyl-3-hydroxy-octanoyl-ACP <-> 6-methyl-trans-oct-2-enoyl-ACP + H2O in the cytosol. 6-methyl-3-hydroxy-octanoyl-ACP hydro-lyase (EC 4.2.1.0), encoded by peg_1169.
- NADH + 6-methyl-trans-oct-2-enoyl-ACP + H+ -> NAD + 6-methyl-octanoyl-ACP in the cytosol. 6-methyl-trans-oct-2-enoyl-ACP:NAD+ oxidoreductase (A-specific) (EC 1.3.1.0), encoded by peg_2337.
- Malonyl-acyl-carrierprotein- + H+ + 6-methyl-octanoyl-ACP -> ACP + 8-methyl-3-oxo-decanoyl-ACP + CO2 in the cytosol. 6-methyl-octanoyl-ACP:malonyl-[acyl-carrier-protein] C-acyltransferase (decarboxylating) (EC 2.3.1.0), encoded by peg_4413 or peg_4057 or peg_4058 or peg_1602.
- NADPH + 8-methyl-3-oxo-decanoyl-ACP + H+ <-> 8-methyl-3-hydroxy-decanoyl-ACP + NADP in the cytosol. 8-methyl-3-oxo-decanoyl-ACP:NADP+ oxidoreductase (EC 1.1.1.0), encoded by peg_3512 or peg_1796 or peg_5488 or peg_3849 or peg_4415 or peg_336.
- 8-methyl-3-hydroxy-decanoyl-ACP <-> 8-methyl-trans-dec-2-enoyl-ACP + H2O in the cytosol. 8-methyl-3-hydroxy-decanoyl-ACP hydro-lyase (EC 4.2.1.0), encoded by peg_1169.
- 8-methyl-trans-dec-2-enoyl-ACP + NADH + H+ -> NAD + 8-methyl-decanoyl-ACP in the cytosol. 8-methyl-trans-dec-2-enoyl-ACP:NAD+ oxidoreductase (A-specific) (EC 1.3.1.0), encoded by peg_2337.
- Malonyl-acyl-carrierprotein- + H+ + 8-methyl-decanoyl-ACP -> 10-methyl-3-oxo-dodecanoyl-ACP + ACP + CO2 in the cytosol. 8-methyl-decanoyl-ACP:malonyl-[acyl-carrier-protein] C-acyltransferase (decarboxylating) (EC 2.3.1.0), encoded by peg_4413 or peg_4057 or peg_4058 or peg_1602.
- NADPH + 10-methyl-3-oxo-dodecanoyl-ACP + H+ <-> 10-methyl-3-hydroxy-dodecanoyl-ACP + NADP in the cytosol. 10-methyl-3-oxo-dodecanoyl-ACP:NADP+ oxidoreductase (EC 1.1.1.0), encoded by peg_3512 or peg_1796 or peg_5488 or peg_3849 or peg_4415 or peg_336.
- 10-methyl-3-hydroxy-dodecanoyl-ACP <-> 10-methyl-trans-dodec-2-enoyl-ACP + H2O in the cytosol. 10-methyl-3-hydroxy-dodecanoyl-ACP hydro-lyase (EC 4.2.1.0), encoded by peg_1169.
- 10-methyl-trans-dodec-2-enoyl-ACP + NADH + H+ -> NAD + 10-methyl-dodecanoyl-ACP in the cytosol. 10-methyl-trans-dodec-2-enoyl-ACP:NAD+ oxidoreductase (A-specific) (EC 1.3.1.0), encoded by peg_2337.
- Malonyl-acyl-carrierprotein- + H+ + 10-methyl-dodecanoyl-ACP -> ACP + 12-methyl-3-oxo-tetra-decanoyl-ACP + CO2 in the cytosol. 10-methyl-dodecanoyl-ACP:malonyl-[acyl-carrier-protein] C-acyltransferase (decarboxylating) (EC 2.3.1.0), encoded by peg_4413 or peg_4057 or peg_4058 or peg_1602.
- NADPH + 12-methyl-3-oxo-tetra-decanoyl-ACP + H+ <-> 12-methyl-3-hydroxy-tetra-decanoyl-ACP + NADP in the cytosol. 12-methyl-3-oxo-tetra-decanoyl-ACP:NADP+ oxidoreductase (EC 1.1.1.0), encoded by peg_3512 or peg_1796 or peg_5488 or peg_3849 or peg_4415 or peg_336.
- 12-methyl-3-hydroxy-tetra-decanoyl-ACP <-> H2O + 12-methyl-trans-tetra-dec-2-enoyl-ACP in the cytosol. 12-methyl-3-hydroxy-tetra-decanoyl-ACP hydro-lyase (EC 4.2.1.0), encoded by peg_1169.
- NADH + H+ + 12-methyl-trans-tetra-dec-2-enoyl-ACP -> NAD + 12-methyl-tetra-decanoyl-ACP in the cytosol. 12-methyl-trans-tetra-dec-2-enoyl-ACP:NAD+ oxidoreductase (A-specific) (EC 1.3.1.0), encoded by peg_2337.
- Malonyl-acyl-carrierprotein- + H+ + 12-methyl-tetra-decanoyl-ACP -> ACP + 14-methyl-3-oxo-hexa-decanoyl-ACP + CO2 in the cytosol. 12-methyl-tetra-decanoyl-ACP:malonyl-[acyl-carrier-protein] C-acyltransferase (decarboxylating) (EC 2.3.1.0), encoded by peg_4413 or peg_4057 or peg_4058 or peg_1602.
- NADPH + 14-methyl-3-oxo-hexa-decanoyl-ACP + H+ <-> 14-methyl-3-hydroxy-hexa-decanoyl-ACP + NADP in the cytosol. 14-methyl-3-oxo-hexa-decanoyl-ACP:NADP+ oxidoreductase (EC 1.1.1.0), encoded by peg_3512 or peg_1796 or peg_5488 or peg_3849 or peg_4415 or peg_336.
- 14-methyl-3-hydroxy-hexa-decanoyl-ACP <-> H2O + 14-methyl-trans-hexa-dec-2-enoyl-ACP in the cytosol. 14-methyl-3-hydroxy-hexa-decanoyl-ACP hydro-lyase (EC 4.2.1.0), encoded by peg_1169.
- NADH + H+ + 14-methyl-trans-hexa-dec-2-enoyl-ACP -> 14-methyl-hexa-decanoyl-ACP + NAD in the cytosol. 14-methyl-trans-hexa-dec-2-enoyl-ACP:NAD+ oxidoreductase (A-specific) (EC 1.3.1.0), encoded by peg_2337.
- 1-octadecanoyl-sn-glycerol 3-phosphate + Octadecanoyl-ACP -> ACP + 1,2-dioctadecanoyl-sn-glycerol 3-phosphate in the cytosol. 1-octadecanoyl-sn-glycerol 3-phosphate O-acyltransferase (n-C18:0) (EC 2.3.1.51), encoded by peg_1844 or peg_613 or peg_1568.
- 1-octadecanoyl-sn-glycerol 3-phosphate + H2O <-> ocdca + H+ + Glycerol-3-phosphate in the cytosol. Lysophospholipase L1 (2-acylglycerophosphotidate, n-C18:0) (periplasm) (EC 3.1.1.5), encoded by peg_5265 or peg_5108.
- Glycerol-3-phosphate + Hexadecenoyl-ACP -> ACP + 1-hexadec-9-enoyl-sn-glycerol 3-phosphate in the cytosol. glycerol-3-phosphate acyltransferase (C16:1) (EC 2.3.1.15), encoded by peg_4269 or peg_1141 or peg_4417.
- 1-hexadec-9-enoyl-sn-glycerol 3-phosphate + Hexadecenoyl-ACP -> ACP + 1,2-dihexadec-9-enoyl-sn-glycerol 3-phosphate in the cytosol. 1-hexadec-7-enoyl-sn-glycerol 3-phosphate O-acyltransferase (n-C16:1) (EC 2.3.1.51), encoded by peg_1844 or peg_613 or peg_1568.
- 1-hexadec-9-enoyl-sn-glycerol 3-phosphate + H2O <-> hexadecenoate + H+ + Glycerol-3-phosphate in the cytosol. Lysophospholipase L1 (2-acylglycerophosphotidate, n-C16:1) (periplasm) (EC 3.1.1.5), encoded by peg_5265 or peg_5108.
- Octadecenoyl-ACP + Glycerol-3-phosphate -> ACP + 1-octadec-11-enoyl-sn-glycerol 3-phosphate in the cytosol. glycerol-3-phosphate acyltransferase (C18:1) (EC 2.3.1.15), encoded by peg_4269 or peg_1141 or peg_4417.
- Octadecenoyl-ACP + 1-octadec-11-enoyl-sn-glycerol 3-phosphate -> ACP + 1,2-dioctadec-11-enoyl-sn-glycerol 3-phosphate in the cytosol. 1-octadec-7-enoyl-sn-glycerol 3-phosphate O-acyltransferase (n-C18:1) (EC 2.3.1.51), encoded by peg_1844 or peg_613 or peg_1568.
- 1,2-dioctadec-11-enoyl-sn-glycerol 3-phosphate + CTP <-> CDP-1,2-dioctadec-11-enoylglycerol + PPi in the cytosol. CDP-diacylglycerol synthetase (n-C18:1) (EC 2.7.7.41), encoded by peg_1163.
- CDP-1,2-dioctadec-11-enoylglycerol + L-Serine -> CMP + phosphatidylserine dioctadec-11-enoyl + H+ in the cytosol. Phosphatidylserine syntase (n-C18:1) (EC 2.7.8.8), encoded by peg_2621 or peg_4715.
- phosphatidylserine dioctadec-11-enoyl + 2 H+ <-> phosphatidylethanolamine dioctadec-11-enoyl + CO2 in the cytosol. Phosphatidylserine decarboxylase (n-C18:1) (EC 4.1.1.65), encoded by peg_191.
- 1,2-Diacyl-sn-glycerol dioctadec-11-enoyl + ATP <-> 1,2-dioctadec-11-enoyl-sn-glycerol 3-phosphate + ADP in the cytosol. diacylglycerol kinase (n-C18:1) (EC 2.7.1.107), encoded by peg_1240.
- H2O + 1-octadec-11-enoyl-sn-glycerol 3-phosphate <-> H+ + octadecenoate + Glycerol-3-phosphate in the cytosol. Lysophospholipase L1 (2-acylglycerophosphotidate, n-C18:1) (periplasm) (EC 3.1.1.5), encoded by peg_5265 or peg_5108.
- Dodecanoyl-ACP + Glycerol-3-phosphate -> ACP + 1-dodecanoyl-sn-glycerol 3-phosphate in the cytosol. glycerol-3-phosphate acyltransferase (C12:0) (EC 2.3.1.15), encoded by peg_4269 or peg_1141 or peg_4417.
- Dodecanoyl-ACP + 1-dodecanoyl-sn-glycerol 3-phosphate -> ACP + 1,2-didodecanoyl-sn-glycerol 3-phosphate in the cytosol. 1-tetradecanoyl-sn-glycerol 3-phosphate O-acyltransferase (n-C12:0) (EC 2.3.1.51), encoded by peg_1844 or peg_613 or peg_1568.
- 1,2-Diacyl-sn-glycerol didodecanoyl + ATP <-> 1,2-didodecanoyl-sn-glycerol 3-phosphate + ADP in the cytosol. diacylglycerol kinase (n-C12:0) (EC 2.7.1.107), encoded by peg_1240.
- 1,2-didodecanoyl-sn-glycerol 3-phosphate + CTP <-> PPi + CDP-1,2-didodecanoylglycerol in the cytosol. CDP-diacylglycerol synthetase (n-C12:0) (EC 2.7.7.41), encoded by peg_1163.
- CDP-1,2-didodecanoylglycerol + L-Serine -> CMP + H+ + phosphatidylserine didodecanoyl in the cytosol. Phosphatidylserine syntase (n-C12:0) (EC 2.7.8.8), encoded by peg_2621 or peg_4715.
- 2 H+ + phosphatidylserine didodecanoyl <-> phosphatidylethanolamine didodecanoyl + CO2 in the cytosol. Phosphatidylserine decarboxylase (n-C12:0) (EC 4.1.1.65), encoded by peg_191.
- Tetradecenoyl-ACP + Glycerol-3-phosphate -> ACP + 1-tetradec-7-enoyl-sn-glycerol 3-phosphate in the cytosol. glycerol-3-phosphate acyltransferase (C14:1) (EC 2.3.1.15), encoded by peg_4269 or peg_1141 or peg_4417.
- Tetradecenoyl-ACP + 1-tetradec-7-enoyl-sn-glycerol 3-phosphate -> ACP + 1,2-ditetradec-7-enoyl-sn-glycerol 3-phosphate in the cytosol. 1-tetradec-7-enoyl-sn-glycerol 3-phosphate O-acyltransferase (n-C14:1) (EC 2.3.1.51), encoded by peg_1844 or peg_613 or peg_1568.
- 1,2-Diacyl-sn-glycerol ditetradec-7-enoyl + ATP <-> 1,2-ditetradec-7-enoyl-sn-glycerol 3-phosphate + ADP in the cytosol. diacylglycerol kinase (n-C14:1) (EC 2.7.1.107), encoded by peg_1240.
- 1,2-ditetradec-7-enoyl-sn-glycerol 3-phosphate + CTP <-> PPi + CDP-1,2-ditetradec-7-enoylglycerol in the cytosol. CDP-diacylglycerol synthetase (n-C14:1) (EC 2.7.7.41), encoded by peg_1163.
- L-Serine + CDP-1,2-ditetradec-7-enoylglycerol -> CMP + H+ + phosphatidylserine ditetradec-7-enoyl in the cytosol. Phosphatidylserine syntase (n-C14:1) (EC 2.7.8.8), encoded by peg_2621 or peg_4715.
- 2 H+ + phosphatidylserine ditetradec-7-enoyl <-> CO2 + phosphatidylethanolamine ditetradec-7-enoyl in the cytosol. Phosphatidylserine decarboxylase (n-C14:1) (EC 4.1.1.65), encoded by peg_191.
- Myristoyl-ACP + Glycerol-3-phosphate -> ACP + 1-tetradecanoyl-sn-glycerol 3-phosphate in the cytosol. glycerol-3-phosphate acyltransferase (C14:0) (EC 2.3.1.15), encoded by peg_4269 or peg_1141 or peg_4417.
- Palmitoyl-ACP + Glycerol-3-phosphate -> ACP + 1-hexadecanoyl-sn-glycerol 3-phosphate in the cytosol. glycerol-3-phosphate acyltransferase (C16:0) (EC 2.3.1.15), encoded by peg_4269 or peg_1141 or peg_4417.
- Palmitoyl-ACP + 1-hexadecanoyl-sn-glycerol 3-phosphate -> ACP + 1,2-dihexadecanoyl-sn-glycerol 3-phosphate in the cytosol. 1-hexadecanoyl-sn-glycerol 3-phosphate O-acyltransferase (n-C16:0) (EC 2.3.1.51), encoded by peg_1844 or peg_613 or peg_1568.